Lysine biosynthesis in an organism or community that the file does not name
Subsystem of Model Exported from COBRA Toolbox (emilpaulitz/PCM), a genome-scale metabolic model of an organism or community that the file does not name. It holds 8 reactions and 8 genes.

1. ATP:L-aspartate 4-phosphotransferase (R00480), EC 2.7.2.4
   Adenosine 5-triphosphate + Aspartate => Adenosine 5-diphosphate + Aspartyl-4-phosphate  (chloroplast)
   Genes: ATIshikawa_1G38020 or ATIshikawa_3G11090 or ATIshikawa_4G27230 or ATIshikawa_5G21040
   Rhea 23776, 23777; KEGG R00480; MetaNetX MNXR96085

2. L-Aspartate-4-semialdehyde:NADP+ oxidoreductase (phosphorylating) (R02291), EC 1.2.1.11
   NADP+ + Orthophosphate + Aspartate 4-semialdehyde <=> NADPH + H+, proton + Aspartyl-4-phosphate  (chloroplast)
   Rhea 24284, 24285; KEGG R02291; MetaNetX MNXR96039

3. L-Homoserine:NAD+ oxidoreductase (R01773), EC 1.1.1.3
   NAD+ + Homoserine <=> NADH + H+, proton + Aspartate 4-semialdehyde  (chloroplast)
   Genes: ATIshikawa_1G38020 or ATIshikawa_4G27230
   Rhea 15757, 15758; KEGG R01773; MetaNetX MNXR100735

4. L-homoserine:NADP+ oxidoreductase (R01775), EC 1.1.1.3
   NADP+ + Homoserine <=> NADPH + H+, proton + Aspartate 4-semialdehyde  (chloroplast)
   Genes: ATIshikawa_1G38020 or ATIshikawa_4G27230
   Rhea 15761, 15762; KEGG R01775; MetaNetX MNXR100734

5. 2,3,4,5-tetrahydrodipicolinate:NAD+ 4-oxidoreductase (R04198), EC 1.17.1.8
   H2O, water + NAD+ + 2,3,4,5-Tetrahydrodipicolinate <=> NADH + H+, proton + (2S,4S)-4-Hydroxy-2,3,4,5-tetrahydrodipicolinate  (chloroplast)
   Genes: ATIshikawa_2G43230 or ATIshikawa_3G54830
   Rhea 35323, 35324; KEGG R04198; MetaNetX MNXR108727

6. 2,3,4,5-tetrahydrodipicolinate:NADP+ 4-oxidoreductase (R04199), EC 1.17.1.8
   H2O, water + NADP+ + 2,3,4,5-Tetrahydrodipicolinate <=> NADPH + H+, proton + (2S,4S)-4-Hydroxy-2,3,4,5-tetrahydrodipicolinate  (chloroplast)
   Genes: ATIshikawa_2G43230 or ATIshikawa_3G54830
   Rhea 35331, 35332; KEGG R04199; MetaNetX MNXR148597

7. LL-2,6-diaminoheptanedioate:2-oxoglutarate aminotransferase (R07613), EC 2.6.1.83
   alpha-Ketoglutarate, 2-Oxoglutarate + Diaminopimelate <=> H2O, water + Glutamate + H+, proton + 2,3,4,5-Tetrahydrodipicolinate  (chloroplast)
   Genes: ATIshikawa_4G41180
   Rhea 23988, 23989; KEGG R07613; MetaNetX MNXR97144

8. LL-2,6-Diaminoheptanedioate 2-epimerase (R02735), EC 5.1.1.7
   Diaminopimelate <=> meso-Diaminopimelate  (chloroplast)
   Genes: ATIshikawa_3G48860
   Rhea 15393, 15394; KEGG R02735; MetaNetX MNXR97143